# Homologous recombination - Prochlorococcus marinus MIT 9211
KEGG pathway pmj03440
Organism: Prochlorococcus marinus MIT 9211 (Prokaryotes > Bacteria > Cyanobacteriota > Prochlorococcus)
Genes are placed on KEGG's reference pathway by orthology. The organism may not use every step.
Class: Genetic Information Processing > Replication and repair

Homologous recombination (HR) is essential for the accurate repair of DNA double-strand breaks (DSBs), potentially lethal lesions. HR takes place in the late S-G2 phase of the cell cycle and involves the generation of a single-stranded region of DNA, followed by strand invasion, formation of a Holliday junction, DNA synthesis using the intact strand as a template, branch migration and resolution. It is investigated that RecA/Rad51 family proteins play a central role. The breast cancer susceptibility protein Brca2 and the RecQ helicase BLM (Bloom syndrome mutated) are tumor suppressors that maintain genome integrity, at least in part, through HR.

Genes
* recJ (P9211_09101): Single-stranded DNA-specific exonuclease [K07462; EC 3.1.-.-]
* P9211_17491: single-stranded DNA-binding protein [K03111]
* recF (P9211_16931): putative DNA repair and genetic recombination protein RecF [K03629]
* recO (P9211_03961): possible Recombination protein O (RecO) [K03584]
* recR (P9211_10891): RecR protein [K06187]
* recA (P9211_16811): RecA bacterial DNA recombination protein [K03553]
* ruvA (P9211_07021): putative holliday junction DNA helicase RuvA [K03550]
* ruvB (P9211_17401): Holliday junction DNA helicase RuvB [K03551; EC 5.6.2.4]
* ruvC (P9211_11371): Crossover junction endodeoxyribonuclease RuvC [K01159; EC 3.1.21.10]
* recG (P9211_10071): ATP-dependent DNA helicase recG [K03655; EC 5.6.2.4]
* recB (P9211_10831): possible UvrD/REP helicase subunit B [K03582; EC 3.1.11.5]
* recC (P9211_10811): possible exodeoxyribonuclease V subunit C 125 kD polypeptide [K03583; EC 3.1.11.5]
* recD (P9211_10841): possible exodeoxyribonuclease V 67 kD polypeptide [K03581; EC 3.1.11.5]
* dnaE (P9211_06991): DNA polymerase III, alpha subunit [K02337; EC 2.7.7.7]
* dnaN (P9211_00001): DNA polymerase III, beta chain [K02338; EC 2.7.7.7]
* dnaX (P9211_17841): DNA polymerase, gamma and tau subunits [K02343; EC 2.7.7.7]
* holA (P9211_17731): DNA polymerase III, delta subunit [K02340; EC 2.7.7.7]
* holB (P9211_01431): DNA polymerase III, delta prime subunit [K02341; EC 2.7.7.7]
* dnaQ (P9211_07261): possible DNA polymerase III, epsilon subunit [K02342; EC 2.7.7.7]
* priA (P9211_04971): primosomal protein N' (replication factor Y) [K04066; EC 5.6.2.4]
